One subsystem of Recon (CompBtBs/COBRAxy), a genome-scale metabolic model of an organism or community that the file does not name: 20 reactions and 28 genes.

reaction | equation | compartment | EC | gene rule | PMID
ATP-Citrate Lyase | Adenosine Triphosphate + Coenzyme A + Citrate → Adenosine Diphosphate + Orthophosphate + Acetyl Coenzyme A + Oxaloacetate | cytosol | 2.3.3.8 | G_47__46__1 or G_47__46__1 | 2295639
Malate Dehydrogenase | Nicotinamide Adenine Dinucleotide + (S)-Malate ⇌ Proton + Nicotinamide Adenine Dinucleotide - Reduced + Oxaloacetate | cytosol | 1.1.1.37 | G_130752__46__1 or G_4190__46__1 | 15565635, 9933076
Isocitrate Dehydrogenase (NADP+) | Nicotinamide Adenine Dinucleotide Phosphate + Isocitric Acid → 2-Oxoglutarate + Carbon Dioxide + Nicotinamide Adenine Dinucleotide Phosphate - Reduced | peroxisome | 1.1.1.42 | G_3417__46__1 | 10521434
Succinate Dehydrogenase | Flavin Adenine Dinucleotide Oxidized + Succinate ⇌ Flavin Adenine Dinucleotide Reduced + Fumarate | mitochondrion | 1.3.99.1 | G_6389__46__1 and G_6392__46__1 and G_6391__46__1 and G_6390__46__1 | 6945861
Fumarase, Mitochondrial | Water + Fumarate ⇌ (S)-Malate | mitochondrion | 4.2.1.2 | G_2271__46__1 | 16774737, 17111171, 17111172
Malate Dehydrogenase, Mitochondrial | Nicotinamide Adenine Dinucleotide + (S)-Malate ⇌ Proton + Nicotinamide Adenine Dinucleotide - Reduced + Oxaloacetate | mitochondrion | 1.1.1.37 | G_4191__46__1 or G_4190__46__1 | 15565635, 9933076
Citrate Synthase | Water + Acetyl Coenzyme A + Oxaloacetate → Proton + Coenzyme A + Citrate | mitochondrion | 2.3.3.1, 2.3.3.16, 2.3.3.3 | G_1431__46__1 or G_1431__46__1 | 16006620, 9933076
Aconitate Hydratase | Citrate ⇌ Isocitric Acid | mitochondrion | 4.2.1.3 | G_50__46__1 or G_48__46__1 | 10419470, 17244191, 17244192
Isocitrate Dehydrogenase (NAD+) | Nicotinamide Adenine Dinucleotide + Isocitric Acid → 2-Oxoglutarate + Nicotinamide Adenine Dinucleotide - Reduced + Carbon Dioxide | mitochondrion | 1.1.1.41 | (G_3421__46__2 and G_3420__46__3 and G_3419__46__1) or (G_3420__46__3 and G_3421__46__2 and G_3419__46__1) or (G_3420__46__3 and G_3421__46__2 and G_3419__46__1) or (G_3420__46__3 and G_3421__46__2 and G_3419__46__1) or (G_3421__46__2 and G_3419__46__1 and G_3420__46__3) or (G_3421__46__2 and G_3419__46__1 and G_3420__46__3) | 10601238, 14555658
2-Oxoglutarate Dehydrogenase | 2-Oxoglutarate + Nicotinamide Adenine Dinucleotide + Coenzyme A → Nicotinamide Adenine Dinucleotide - Reduced + Carbon Dioxide + Succinyl Coenzyme A | mitochondrion | 1.2.1.52, 1.2.4.2, 1.8.1.4 | (G_4967__46__2 and G_1738__46__1 and G_8050__46__1 and G_1743__46__1) or (G_4967__46__2 and G_1738__46__1 and G_8050__46__1 and G_1743__46__1) | 1542694
Succinate- Coenzyme A Ligase (GDP-Forming) | Coenzyme A + Guanosine-5'-Triphosphate + Succinate ⇌ Orthophosphate + Guanosine-5'-Diphosphate + Succinyl Coenzyme A | mitochondrion | 6.2.1.4 | G_8802__46__1 and G_8801__46__1 | 9765291
Succinate- Coenzyme A Ligase (ADP-Forming) | Coenzyme A + Adenosine Triphosphate + Succinate ⇌ Adenosine Diphosphate + Orthophosphate + Succinyl Coenzyme A | mitochondrion | 6.2.1.5 | G_8802__46__1 and G_8803__46__1 | 9765291
Isocitrate Dehydrogenase (NADP+) | Nicotinamide Adenine Dinucleotide Phosphate + Isocitric Acid ⇌ Nicotinamide Adenine Dinucleotide Phosphate - Reduced + 2-Oxoglutarate + Carbon Dioxide | mitochondrion | 1.1.1.42 | G_3418__46__1 | 12234803, 8187868
L-Alanine:2-Oxoglutarate Aminotransferase | 2-Oxoglutarate + L-Alanine ⇌ L-Glutamate + Pyruvate | mitochondrion | 2.6.1.2 | G_84706__46__1 or G_2875__46__1 | 15663181, 2088925, 454616
Succinate:Ubiquinone Oxidoreductase | Ubiquinone-10 + Succinate → Ubiquinol-10 + Fumarate | mitochondrion | 1.3.5.1 | G_6389__46__1 and G_6390__46__1 and G_6391__46__1 and G_6392__46__1 | 2843227
Malate Dehydrogenase, Peroxisomal | Nicotinamide Adenine Dinucleotide + (S)-Malate ⇌ Proton + Nicotinamide Adenine Dinucleotide - Reduced + Oxaloacetate | peroxisome | - | - | 17173541
Aconitase | Citrate ⇌ Isocitric Acid | cytosol | 4.2.1.3 | G_3658__46__1 or G_48__46__1 | 10419470, 17244191, 17244192
Isocitrate Dehydrogenase (NADP) | Nicotinamide Adenine Dinucleotide Phosphate + Isocitric Acid → Nicotinamide Adenine Dinucleotide Phosphate - Reduced + 2-Oxoglutarate + Carbon Dioxide | cytosol | 1.1.1.42 | G_3417__46__1 | 10521434
Fumarase | Water + Fumarate ⇌ (S)-Malate | cytosol | 4.2.1.2 | G_2271__46__1 | -
Citrate Lyase | Citrate → Acetate + Oxaloacetate | cytosol | 4.1.3.6 | G_171425__46__1 or G_171425__46__1 | 11741334

Genes: G_47__46__1, G_50__46__1, G_48__46__1, G_4967__46__2, G_1738__46__1, G_8050__46__1, G_1743__46__1, G_1431__46__1, G_2271__46__1, G_3421__46__2, G_3420__46__3, G_3419__46__1, G_3417__46__1, G_3418__46__1, G_4191__46__1, G_4190__46__1, G_6389__46__1, G_6392__46__1, G_6391__46__1, G_6390__46__1, G_8802__46__1, G_8801__46__1, G_8803__46__1, G_84706__46__1, G_2875__46__1, G_3658__46__1, G_171425__46__1, G_130752__46__1

Subsystem: Citric acid cycle